bin6_SPAdes_re-assembly_contigs.fa_assembly.RAST.mdl (vicru93/Community-scale-metabolic-modelling-in-AD): Citrate cycle (TCA cycle)
Organism: an organism or community that the file does not name
5 reactions and 10 genes.
The model file names no subsystems; reactions are grouped by the subsystem or pathway that their identifiers have in BiGG, VMH, KEGG or MetaCyc, so a group may be only a fragment of its pathway.

reaction | equation | compartment | EC | gene rule | PMID
rxn00250_c0: Pyruvate:carbon-dioxide ligase (ADP-forming) | ATP + Pyruvate + H2CO3 <=> ADP + Phosphate + Oxaloacetate + H+ | cytosol | 6.4.1.1 | bin6_SPAdes_re-assembly_contigs.fa_assembly.RAST.CDS.1013_mRNA and bin6_SPAdes_re-assembly_contigs.fa_assembly.RAST.CDS.1013 | -
rxn00248_c0: (S)-malate:NAD+ oxidoreductase | NAD + L-Malate <=> NADH + Oxaloacetate + H+ | cytosol | 1.1.1.299, 1.1.1.37 | bin6_SPAdes_re-assembly_contigs.fa_assembly.RAST.CDS.1314 | -
rxn00799_c0: (S)-malate hydro-lyase (fumarate-forming) | L-Malate <=> H2O + Fumarate | cytosol | 4.2.1.2 | bin6_SPAdes_re-assembly_contigs.fa_assembly.RAST.CDS.1677 and bin6_SPAdes_re-assembly_contigs.fa_assembly.RAST.CDS.1677_mRNA | -
rxn14048_c0: 2-oxoglutarate:ferredoxin oxidoreductase (decarboxylating) | CoA + 2-Oxoglutarate + 2 Oxidizedferredoxin => CO2 + H+ + Succinyl-CoA + 2 Reducedferredoxin | cytosol | 1.2.7.3 | bin6_SPAdes_re-assembly_contigs.fa_assembly.RAST.CDS.2019 and bin6_SPAdes_re-assembly_contigs.fa_assembly.RAST.CDS.1236 and bin6_SPAdes_re-assembly_contigs.fa_assembly.RAST.CDS.2020 and bin6_SPAdes_re-assembly_contigs.fa_assembly.RAST.CDS.1235 and bin6_SPAdes_re-assembly_contigs.fa_assembly.RAST.CDS.2018 | -
rxn00306_c0: Succinate:CoA ligase (GDP-forming) | CoA + Succinate + GTP => Phosphate + GDP + Succinyl-CoA | cytosol | 6.2.1.4 | - | -